Fatty acid synthesis in Micromonospora aurantiaca ATCC 27029 (part 1 of 2)
Subsystem of AGORA 1.03 Micromonospora aurantiaca ATCC 27029, a genome-scale metabolic model of Micromonospora aurantiaca ATCC 27029. It holds 157 reactions and 71 genes.

reaction | equation | compartment | EC | gene rule | PMID
EAR100x: enoyl-[acyl-carrier-protein] reductase (NADH) (n-C10:0) | H+ + NADH + trans-Dec-2-enoyl-[acyl-carrier protein] => Decanoyl-ACP (n-C10:0ACP) + NAD+ | cytosol | 2.3.1.- | g.2745.peg.3696 | -
3OAS120: 3-oxoacyl-[acyl-carrier-protein] synthase (n-C12:0) | Decanoyl-ACP (n-C10:0ACP) + H+ + Malonyl-[acyl-carrier protein] => 3-Oxododecanoyl-[acyl-carrier protein] + acyl carrier protein + CO2 | cytosol | 2.3.1.86 | ((g.2745.peg.2769 or g.2745.peg.2928 or g.2745.peg.3030 or g.2745.peg.3521 or g.2745.peg.4598) and g.2745.peg.4049) or g.2745.peg.415 | -
3OAR120: 3-oxoacyl-[acyl-carrier-protein] reductase (n-C12:0) | 3-Oxododecanoyl-[acyl-carrier protein] + H+ + NADPH <=> (R)-3-Hydroxydodecanoyl-[acyl-carrier protein] + NADP+ | cytosol | 1.1.1.100, 2.3.1.-, 2.3.1.85 | g.2745.peg.4394 or g.2745.peg.3246 or g.2745.peg.1087 or g.2745.peg.3676 or g.2745.peg.3953 or g.2745.peg.4273 or g.2745.peg.1841 or g.2745.peg.3086 or g.2745.peg.5264 or g.2745.peg.1261 or g.2745.peg.2217 or g.2745.peg.2942 or g.2745.peg.1394 or g.2745.peg.4721 or g.2745.peg.4403 or g.2745.peg.3015 or g.2745.peg.1119 or g.2745.peg.3122 or g.2745.peg.4524 | -
AACPS7: acyl-[acyl-carrier-protein] synthetase  (n-C12:0) | acyl carrier protein + ATP + laurate => AMP + Dodecanoyl-ACP (n-C12:0ACP) + Diphosphate | cytosol | 6.2.1. | - | -
3OAS140: 3-oxoacyl-[acyl-carrier-protein] synthase (n-C14:0) | Dodecanoyl-ACP (n-C12:0ACP) + H+ + Malonyl-[acyl-carrier protein] => 3-Oxotetradecanoyl-[acyl-carrier protein] + acyl carrier protein + CO2 | cytosol | 2.3.1.86 | ((g.2745.peg.4598 or g.2745.peg.3521 or g.2745.peg.3030 or g.2745.peg.2928 or g.2745.peg.2769) and g.2745.peg.4049) or g.2745.peg.415 | -
3OAR140: 3-oxoacyl-[acyl-carrier-protein] reductase (n-C14:0) | 3-Oxotetradecanoyl-[acyl-carrier protein] + H+ + NADPH <=> (R)-3-Hydroxytetradecanoyl-[acyl-carrier protein] + NADP+ | cytosol | 1.1.1.100, 2.3.1.-, 2.3.1.85 | g.2745.peg.1394 or g.2745.peg.2217 or g.2745.peg.2942 or g.2745.peg.1119 or g.2745.peg.3015 or g.2745.peg.4403 or g.2745.peg.4721 or g.2745.peg.3122 or g.2745.peg.4524 or g.2745.peg.3246 or g.2745.peg.4394 or g.2745.peg.3953 or g.2745.peg.3676 or g.2745.peg.1087 or g.2745.peg.1841 or g.2745.peg.4273 or g.2745.peg.1261 or g.2745.peg.5264 or g.2745.peg.3086 | -
FAS140ACPrev: Fatty-acyl-ACP synthase (n-C14:0ACP), reversed | acyl carrier protein + CO2 + H2O + Myristoyl-ACP (n-C14:0ACP) + 2 NADP+ => Dodecanoyl-ACP (n-C12:0ACP) + 3 H+ + Malonyl-[acyl-carrier protein] + 2 NADPH | cytosol | - | unknown gene | -
3OAS100: 3-oxoacyl-[acyl-carrier-protein] synthase (n-C10:0) | H+ + Malonyl-[acyl-carrier protein] + Octanoyl-ACP (n-C8:0ACP) => 3-Oxodecanoyl-[acyl-carrier protein] + acyl carrier protein + CO2 | cytosol | 2.3.1.86 | (g.2745.peg.4049 and (g.2745.peg.3030 or g.2745.peg.3521 or g.2745.peg.2928 or g.2745.peg.2769 or g.2745.peg.4598)) or g.2745.peg.415 | -
3OAR100: 3-oxoacyl-[acyl-carrier-protein] reductase (n-C10:0) | 3-Oxodecanoyl-[acyl-carrier protein] + H+ + NADPH <=> (R)-3-Hydroxydecanoyl-[acyl-carrier protein] + NADP+ | cytosol | 1.1.1.100, 2.3.1.-, 2.3.1.85 | g.2745.peg.3676 or g.2745.peg.1087 or g.2745.peg.3953 or g.2745.peg.4394 or g.2745.peg.3246 or g.2745.peg.5264 or g.2745.peg.3086 or g.2745.peg.1261 or g.2745.peg.4273 or g.2745.peg.1841 or g.2745.peg.4721 or g.2745.peg.1119 or g.2745.peg.3015 or g.2745.peg.4403 or g.2745.peg.2217 or g.2745.peg.2942 or g.2745.peg.1394 or g.2745.peg.4524 or g.2745.peg.3122 | -
3OAS10M11: 10-methyl-undecanoyl-ACPmalonyl-[acyl-carrier-protein] C-acyltransferase (decarboxylating) | 10-methyl-undecanoyl-ACP + H+ + Malonyl-[acyl-carrier protein] => 12-methyl-3-oxo-tridecanoyl-ACP + acyl carrier protein + CO2 | cytosol | - | (g.2745.peg.4598 or g.2745.peg.3030 or g.2745.peg.3521 or g.2745.peg.2928 or g.2745.peg.2769) and g.2745.peg.4049 | -
3OAR12M13: 12-methyl-3-oxo-tridecanoyl-ACPNADP+ oxidoreductase | 12-methyl-3-oxo-tridecanoyl-ACP + H+ + NADPH <=> 12-methyl-3-hydroxy-tridecanoyl-ACP + NADP+ | cytosol | - | g.2745.peg.2217 or g.2745.peg.2942 or g.2745.peg.1394 or g.2745.peg.4721 or g.2745.peg.4403 or g.2745.peg.3015 or g.2745.peg.1119 or g.2745.peg.3122 or g.2745.peg.4524 or g.2745.peg.4394 or g.2745.peg.3246 or g.2745.peg.1087 or g.2745.peg.3676 or g.2745.peg.3953 or g.2745.peg.4273 or g.2745.peg.1841 or g.2745.peg.3086 or g.2745.peg.5264 or g.2745.peg.1261 | -
3OAS10M12: 10-methyl-dodecanoyl-ACPmalonyl-[acyl-carrier-protein] C-acyltransferase (decarboxylating) | 10-methyl-dodecanoyl-ACP + H+ + Malonyl-[acyl-carrier protein] => 12-methyl-3-oxo-tetra-decanoyl-ACP + acyl carrier protein + CO2 | cytosol | - | (g.2745.peg.3030 or g.2745.peg.3521 or g.2745.peg.2928 or g.2745.peg.2769 or g.2745.peg.4598) and g.2745.peg.4049 | -
3OAR12M14: 12-methyl-3-oxo-tetra-decanoyl-ACPNADP+ oxidoreductase | 12-methyl-3-oxo-tetra-decanoyl-ACP + H+ + NADPH <=> 12-methyl-3-hydroxy-tetra-decanoyl-ACP + NADP+ | cytosol | - | g.2745.peg.5264 or g.2745.peg.3086 or g.2745.peg.1261 or g.2745.peg.4273 or g.2745.peg.1841 or g.2745.peg.3676 or g.2745.peg.1087 or g.2745.peg.3953 or g.2745.peg.4394 or g.2745.peg.3246 or g.2745.peg.4524 or g.2745.peg.3122 or g.2745.peg.4721 or g.2745.peg.1119 or g.2745.peg.4403 or g.2745.peg.3015 or g.2745.peg.2217 or g.2745.peg.2942 or g.2745.peg.1394 | -
3HAD12M14: 12-methyl-3-hydroxy-tetra-decanoyl-ACP hydro-lyase | 12-methyl-3-hydroxy-tetra-decanoyl-ACP => 12-methyl-trans-tetra-dec-2-enoyl-ACP + H2O | cytosol | - | unknown gene | -
EAR12M14: 12mtmrs2eACP[c][e]:nad[c]P+ oxidoreductase (A-specific) | 12-methyl-trans-tetra-dec-2-enoyl-ACP + H+ + NADPH => 12-methyl-tetra-decanoyl-ACP + NADP+ | cytosol | - | g.2745.peg.1271 | -
3OAS12M14: 12-methyl-tetra-decanoyl-ACPmalonyl-[acyl-carrier-protein] C-acyltransferase (decarboxylating) | 12-methyl-tetra-decanoyl-ACP + H+ + Malonyl-[acyl-carrier protein] => 14-methyl-3-oxo-hexa-decanoyl-ACP + acyl carrier protein + CO2 | cytosol | - | g.2745.peg.4049 and (g.2745.peg.4598 or g.2745.peg.2769 or g.2745.peg.2928 or g.2745.peg.3521 or g.2745.peg.3030) | -
3OAR14M16: 14-methyl-3-oxo-hexa-decanoyl-ACPNADP+ oxidoreductase | 14-methyl-3-oxo-hexa-decanoyl-ACP + H+ + NADPH <=> 14-methyl-3-hydroxy-hexa-decanoyl-ACP + NADP+ | cytosol | - | g.2745.peg.1394 or g.2745.peg.2217 or g.2745.peg.2942 or g.2745.peg.3015 or g.2745.peg.4403 or g.2745.peg.1119 or g.2745.peg.4721 or g.2745.peg.3122 or g.2745.peg.4524 or g.2745.peg.3246 or g.2745.peg.4394 or g.2745.peg.3953 or g.2745.peg.3676 or g.2745.peg.1087 or g.2745.peg.1841 or g.2745.peg.4273 or g.2745.peg.1261 or g.2745.peg.3086 or g.2745.peg.5264 | -
3HAD14M16: 14-methyl-3-hydroxy-hexa-decanoyl-ACP hydro-lyase | 14-methyl-3-hydroxy-hexa-decanoyl-ACP => 14-methyl-trans-hexa-dec-2-enoyl-ACP + H2O | cytosol | - | unknown gene | -
EAR14M16: 14mtpalm2eACP[c][e]:nad[c]P+ oxidoreductase (A-specific) | 14-methyl-trans-hexa-dec-2-enoyl-ACP + H+ + NADPH => 14-methyl-hexa-decanoyl-ACP + NADP+ | cytosol | - | g.2745.peg.1271 | -
EAR14M16x: 14-methyl-trans-hexa-dec-2-enoyl-ACPNAD+ oxidoreductase (A-specific) | 14-methyl-trans-hexa-dec-2-enoyl-ACP + H+ + NADH => 14-methyl-hexa-decanoyl-ACP + NAD+ | cytosol | - | g.2745.peg.3696 | -
EAR12M14x: 12-methyl-trans-tetra-dec-2-enoyl-ACPNAD+ oxidoreductase (A-specific) | 12-methyl-trans-tetra-dec-2-enoyl-ACP + H+ + NADH => 12-methyl-tetra-decanoyl-ACP + NAD+ | cytosol | - | g.2745.peg.3696 | -
3OAS11M12: 11-methyl-dodecanoyl-ACPmalonyl-[acyl-carrier-protein] C-acyltransferase (decarboxylating) | 11-methyl-dodecanoyl-ACP + H+ + Malonyl-[acyl-carrier protein] => 13-methyl-3-oxo-tetra-decanoyl-ACP + acyl carrier protein + CO2 | cytosol | - | g.2745.peg.4049 and (g.2745.peg.4598 or g.2745.peg.2769 or g.2745.peg.2928 or g.2745.peg.3521 or g.2745.peg.3030) | -
3OAR13M14: 13-methyl-3-oxo-tetra-decanoyl-ACPNADP+ oxidoreductase | 13-methyl-3-oxo-tetra-decanoyl-ACP + H+ + NADPH <=> 13-methyl-3-hydroxy-tetra-decanoyl-ACP + NADP+ | cytosol | - | g.2745.peg.3122 or g.2745.peg.4524 or g.2745.peg.1394 or g.2745.peg.2217 or g.2745.peg.2942 or g.2745.peg.1119 or g.2745.peg.4403 or g.2745.peg.3015 or g.2745.peg.4721 or g.2745.peg.1841 or g.2745.peg.4273 or g.2745.peg.1261 or g.2745.peg.5264 or g.2745.peg.3086 or g.2745.peg.3246 or g.2745.peg.4394 or g.2745.peg.3953 or g.2745.peg.1087 or g.2745.peg.3676 | -
3HAD13M14: 13-methyl-3-hydroxy-tetra-decanoyl-ACP hydro-lyase | 13-methyl-3-hydroxy-tetra-decanoyl-ACP => 13-methyl-trans-tetra-dec-2-enoyl-ACP + H2O | cytosol | - | unknown gene | -
EAR13M14: 13mtmrs2eACP[c][e]:nad[c]P+ oxidoreductase (A-specific) | 13-methyl-trans-tetra-dec-2-enoyl-ACP + H+ + NADPH => 13-methyl-tetra-decanoyl-ACP + NADP+ | cytosol | - | g.2745.peg.1271 | -
3OAS13M14: 13-methyl-tetra-decanoyl-ACPmalonyl-[acyl-carrier-protein] C-acyltransferase (decarboxylating) | 13-methyl-tetra-decanoyl-ACP + H+ + Malonyl-[acyl-carrier protein] => 15-methyl-3-oxo-hexa-decanoyl-ACP + acyl carrier protein + CO2 | cytosol | - | g.2745.peg.4049 and (g.2745.peg.4598 or g.2745.peg.3030 or g.2745.peg.3521 or g.2745.peg.2928 or g.2745.peg.2769) | -
3OAR15M16: 15-methyl-3-oxo-hexa-decanoyl-ACPNADP+ oxidoreductase | 15-methyl-3-oxo-hexa-decanoyl-ACP + H+ + NADPH <=> 15-methyl-3-hydroxy-hexa-decanoyl-ACP + NADP+ | cytosol | - | g.2745.peg.3676 or g.2745.peg.1087 or g.2745.peg.3953 or g.2745.peg.4394 or g.2745.peg.3246 or g.2745.peg.3086 or g.2745.peg.5264 or g.2745.peg.1261 or g.2745.peg.4273 or g.2745.peg.1841 or g.2745.peg.4721 or g.2745.peg.4403 or g.2745.peg.3015 or g.2745.peg.1119 or g.2745.peg.2942 or g.2745.peg.2217 or g.2745.peg.1394 or g.2745.peg.4524 or g.2745.peg.3122 | -
3HAD15M16: 15-methyl-3-hydroxy-hexa-decanoyl-ACP hydro-lyase | 15-methyl-3-hydroxy-hexa-decanoyl-ACP => 15-methyl-trans-hexa-dec-2-enoyl-ACP + H2O | cytosol | - | unknown gene | -
EAR15M16: 15mtpalm2eACP[c][e]:nad[c]P+ oxidoreductase (A-specific) | 15-methyl-trans-hexa-dec-2-enoyl-ACP + H+ + NADPH => 15-methyl-hexa-decanoyl-ACP + NADP+ | cytosol | - | g.2745.peg.1271 | -
EAR15M16x: 15-methyl-trans-hexa-dec-2-enoyl-ACPNAD+ oxidoreductase (A-specific) | 15-methyl-trans-hexa-dec-2-enoyl-ACP + H+ + NADH => 15-methyl-hexa-decanoyl-ACP + NAD+ | cytosol | - | g.2745.peg.3696 | -
EAR13M14x: 13-methyl-trans-tetra-dec-2-enoyl-ACPNAD+ oxidoreductase (A-specific) | 13-methyl-trans-tetra-dec-2-enoyl-ACP + H+ + NADH => 13-methyl-tetra-decanoyl-ACP + NAD+ | cytosol | - | g.2745.peg.3696 | -
3OAS121: 3-oxoacyl-[acyl-carrier-protein] synthase (n-C12:1) | cis-dec-3-enoyl-[acyl-carrier protein] (n-C10:1) + H+ + Malonyl-[acyl-carrier protein] => 3-oxo-cis-dodec-5-enoyl-[acyl-carrier protein] + acyl carrier protein + CO2 | cytosol | 2.3.1.41 | - | -
3OAS12M13: 12-methyl-tridecanoyl-ACPmalonyl-[acyl-carrier-protein] C-acyltransferase (decarboxylating) | 12-methyl-tridecanoyl-ACP + H+ + Malonyl-[acyl-carrier protein] => 14-methyl-3-oxo-pentadecanoyl-ACP + acyl carrier protein + CO2 | cytosol | - | g.2745.peg.4049 and (g.2745.peg.4598 or g.2745.peg.2769 or g.2745.peg.2928 or g.2745.peg.3521 or g.2745.peg.3030) | -
3OAR14M15: 14-methyl-3-oxo-pentadecanoyl-ACPNADP+ oxidoreductase | 14-methyl-3-oxo-pentadecanoyl-ACP + H+ + NADPH <=> 14-methyl-3-hydroxy-pentadecanoyl-ACP + NADP+ | cytosol | - | g.2745.peg.1841 or g.2745.peg.4273 or g.2745.peg.1261 or g.2745.peg.5264 or g.2745.peg.3086 or g.2745.peg.3246 or g.2745.peg.4394 or g.2745.peg.3953 or g.2745.peg.1087 or g.2745.peg.3676 or g.2745.peg.3122 or g.2745.peg.4524 or g.2745.peg.1394 or g.2745.peg.2217 or g.2745.peg.2942 or g.2745.peg.1119 or g.2745.peg.3015 or g.2745.peg.4403 or g.2745.peg.4721 | -
3OAS141: 3-oxoacyl-[acyl-carrier-protein] synthase (n-C14:1) | cis-dodec-5-enoyl-[acyl-carrier protein] (n-C12:1) + H+ + Malonyl-[acyl-carrier protein] => 3-oxo-cis-myristol-7-eoyl-[acyl-carrier protein] + acyl carrier protein + CO2 | cytosol | 2.3.1.41 | - | -
3OAS160: 3-oxoacyl-[acyl-carrier-protein] synthase (n-C16:0) | H+ + Malonyl-[acyl-carrier protein] + Myristoyl-ACP (n-C14:0ACP) => 3-Oxohexadecanoyl-[acyl-carrier protein] + acyl carrier protein + CO2 | cytosol | 2.3.1.86 | ((g.2745.peg.2769 or g.2745.peg.2928 or g.2745.peg.3521 or g.2745.peg.3030 or g.2745.peg.4598) and g.2745.peg.4049) or g.2745.peg.415 | -
3OAR160: 3-oxoacyl-[acyl-carrier-protein] reductase (n-C16:0) | 3-Oxohexadecanoyl-[acyl-carrier protein] + H+ + NADPH <=> R-3-hydroxypalmitoyl-[acyl-carrier protein] + NADP+ | cytosol | 1.1.1.100, 2.3.1.-, 2.3.1.85 | g.2745.peg.4524 or g.2745.peg.3122 or g.2745.peg.4721 or g.2745.peg.3015 or g.2745.peg.4403 or g.2745.peg.1119 or g.2745.peg.2217 or g.2745.peg.2942 or g.2745.peg.1394 or g.2745.peg.3086 or g.2745.peg.5264 or g.2745.peg.1261 or g.2745.peg.4273 or g.2745.peg.1841 or g.2745.peg.3676 or g.2745.peg.1087 or g.2745.peg.3953 or g.2745.peg.4394 or g.2745.peg.3246 | -
3OAS161: 3-oxoacyl-[acyl-carrier-protein] synthase (n-C16:1) | H+ + Malonyl-[acyl-carrier protein] + cis-tetradec-7-enoyl-[acyl-carrier protein] (n-C14:1) => 3-oxo-cis-palm-9-eoyl-[acyl-carrier protein] + acyl carrier protein + CO2 | cytosol | 2.3.1.41 | - | -
3OAS180: 3-oxoacyl-[acyl-carrier-protein] synthase (n-C18:0) | H+ + Malonyl-[acyl-carrier protein] + Palmitoyl-ACP (n-C16:0ACP) => 3-Oxooctadecanoyl-[acyl-carrier protein] + acyl carrier protein + CO2 | cytosol | 2.3.1.41 | g.2745.peg.4049 and (g.2745.peg.4598 or g.2745.peg.2928 or g.2745.peg.2769 or g.2745.peg.3030 or g.2745.peg.3521) | -
3OAR180: 3-oxoacyl-[acyl-carrier-protein] reductase (n-C18:0) | 3-Oxooctadecanoyl-[acyl-carrier protein] + H+ + NADPH <=> (R)-3-Hydroxyoctadecanoyl-[acyl-carrier protein] + NADP+ | cytosol | 1.1.1.100 | g.2745.peg.4403 or g.2745.peg.3015 or g.2745.peg.1119 or g.2745.peg.4721 or g.2745.peg.1394 or g.2745.peg.2217 or g.2745.peg.2942 or g.2745.peg.4524 or g.2745.peg.3122 or g.2745.peg.3953 or g.2745.peg.1087 or g.2745.peg.3676 or g.2745.peg.3246 or g.2745.peg.4394 or g.2745.peg.1261 or g.2745.peg.3086 or g.2745.peg.5264 or g.2745.peg.1841 or g.2745.peg.4273 | -
3OAS181: 3-oxoacyl-[acyl-carrier-protein] synthase (n-C18:1) | H+ + cis-hexadec-9-enoyl-[acyl-carrier protein] (n-C16:1) + Malonyl-[acyl-carrier protein] => 3-oxo-cis-vacc-11-enoyl-[acyl-carrier protein] + acyl carrier protein + CO2 | cytosol | 2.3.1.179 | - | -
3OAS2M3: 2-methylpropionyl-ACPmalonyl-[acyl-carrier-protein] C-acyltransferase (decarboxylating) | 2-methylpropionyl-ACP,isobutyryl-ACP + H+ + Malonyl-[acyl-carrier protein] => 4-methyl-3-oxo-pentanoyl-ACP + acyl carrier protein + CO2 | cytosol | - | (g.2745.peg.2769 or g.2745.peg.2928 or g.2745.peg.3521 or g.2745.peg.3030 or g.2745.peg.4598) and g.2745.peg.4049 | -
3OAR4M5: 4-methyl-3-oxo-pentanoyl-ACPNADP+ oxidoreductase | 4-methyl-3-oxo-pentanoyl-ACP + H+ + NADPH <=> 4-methyl-3-hydroxy-pentanoyl-ACP + NADP+ | cytosol | - | g.2745.peg.1261 or g.2745.peg.3086 or g.2745.peg.5264 or g.2745.peg.1841 or g.2745.peg.4273 or g.2745.peg.3953 or g.2745.peg.3676 or g.2745.peg.1087 or g.2745.peg.3246 or g.2745.peg.4394 or g.2745.peg.4524 or g.2745.peg.3122 or g.2745.peg.3015 or g.2745.peg.4403 or g.2745.peg.1119 or g.2745.peg.4721 or g.2745.peg.1394 or g.2745.peg.2217 or g.2745.peg.2942 | -
3OAS3M4: 3-methylbutanoyl-ACPmalonyl-[acyl-carrier-protein] C-acyltransferase (decarboxylating) | 3-methylbutanoyl-ACP,isovaleryl-ACP + H+ + Malonyl-[acyl-carrier protein] => 5-methyl-3-oxo-hexanoyl-ACP + acyl carrier protein + CO2 | cytosol | - | g.2745.peg.4049 and (g.2745.peg.4598 or g.2745.peg.3521 or g.2745.peg.3030 or g.2745.peg.2928 or g.2745.peg.2769) | -
3OAR5M6: 5-methyl-3-oxo-hexanoyl-ACPNADP+ oxidoreductase | 5-methyl-3-oxo-hexanoyl-ACP + H+ + NADPH <=> 5-methyl-3-hydroxy-hexanoyl-ACP + NADP+ | cytosol | - | g.2745.peg.1087 or g.2745.peg.3676 or g.2745.peg.3953 or g.2745.peg.4394 or g.2745.peg.3246 or g.2745.peg.3086 or g.2745.peg.5264 or g.2745.peg.1261 or g.2745.peg.4273 or g.2745.peg.1841 or g.2745.peg.4721 or g.2745.peg.4403 or g.2745.peg.3015 or g.2745.peg.1119 or g.2745.peg.2217 or g.2745.peg.2942 or g.2745.peg.1394 or g.2745.peg.4524 or g.2745.peg.3122 | -
3HAD5M6: 5-methyl-3-hydroxy-hexanoyl-ACP hydro-lyase | 5-methyl-3-hydroxy-hexanoyl-ACP => 5-methyl-trans-hex-2-enoyl-ACP + H2O | cytosol | - | unknown gene | -
EAR5M6: 5mthex2eACP[c][e]:nad[c]P+ oxidoreductase (A-specific) | 5-methyl-trans-hex-2-enoyl-ACP + H+ + NADPH => 5-methyl-hexanoyl-ACP + NADP+ | cytosol | - | g.2745.peg.1271 | -
3OAS5M6: 5-methyl-hexanoyl-ACPmalonyl-[acyl-carrier-protein] C-acyltransferase (decarboxylating) | 5-methyl-hexanoyl-ACP + H+ + Malonyl-[acyl-carrier protein] => 7-methyl-3-oxo-octanoyl-ACP + acyl carrier protein + CO2 | cytosol | - | g.2745.peg.4049 and (g.2745.peg.4598 or g.2745.peg.2769 or g.2745.peg.2928 or g.2745.peg.3030 or g.2745.peg.3521) | -
3OAR7M8: 7-methyl-3-oxo-octanoyl-ACPNADP+ oxidoreductase | 7-methyl-3-oxo-octanoyl-ACP + H+ + NADPH <=> 7-methyl-3-hydroxy-octanoyl-ACP + NADP+ | cytosol | - | g.2745.peg.3676 or g.2745.peg.1087 or g.2745.peg.3953 or g.2745.peg.4394 or g.2745.peg.3246 or g.2745.peg.5264 or g.2745.peg.3086 or g.2745.peg.1261 or g.2745.peg.4273 or g.2745.peg.1841 or g.2745.peg.4721 or g.2745.peg.1119 or g.2745.peg.3015 or g.2745.peg.4403 or g.2745.peg.2942 or g.2745.peg.2217 or g.2745.peg.1394 or g.2745.peg.4524 or g.2745.peg.3122 | -
3HAD7M8: 7-methyl-3-hydroxy-octanoyl-ACP hydro-lyase | 7-methyl-3-hydroxy-octanoyl-ACP => 7-methyl-trans-oct-2-enoyl-ACP + H2O | cytosol | - | unknown gene | -
EAR7M8: 7mtoct2eACP[c][e]:nad[c]P+ oxidoreductase (A-specific) | 7-methyl-trans-oct-2-enoyl-ACP + H+ + NADPH => 7-methyl-octanoyl-ACP + NADP+ | cytosol | - | g.2745.peg.1271 | -
3OAS7M8: 7-methyl-octanoyl-ACPmalonyl-[acyl-carrier-protein] C-acyltransferase (decarboxylating) | 7-methyl-octanoyl-ACP + H+ + Malonyl-[acyl-carrier protein] => 9-methyl-3-oxo-decanoyl-ACP + acyl carrier protein + CO2 | cytosol | - | (g.2745.peg.4598 or g.2745.peg.3030 or g.2745.peg.3521 or g.2745.peg.2769 or g.2745.peg.2928) and g.2745.peg.4049 | -
3OAR9M10: 9-methyl-3-oxo-decanoyl-ACPNADP+ oxidoreductase | 9-methyl-3-oxo-decanoyl-ACP + H+ + NADPH <=> 9-methyl-3-hydroxy-decanoyl-ACP + NADP+ | cytosol | - | g.2745.peg.1261 or g.2745.peg.3086 or g.2745.peg.5264 or g.2745.peg.1841 or g.2745.peg.4273 or g.2745.peg.3953 or g.2745.peg.3676 or g.2745.peg.1087 or g.2745.peg.3246 or g.2745.peg.4394 or g.2745.peg.4524 or g.2745.peg.3122 or g.2745.peg.3015 or g.2745.peg.4403 or g.2745.peg.1119 or g.2745.peg.4721 or g.2745.peg.1394 or g.2745.peg.2217 or g.2745.peg.2942 | -
3HAD9M10: 9-methyl-3-hydroxy-decanoyl-ACP hydro-lyase | 9-methyl-3-hydroxy-decanoyl-ACP => 9-methyl-trans-dec-2-enoyl-ACP + H2O | cytosol | - | unknown gene | -
EAR9M10: 9mtdec2eACP[c][e]:nad[c]P+ oxidoreductase (A-specific | 9-methyl-trans-dec-2-enoyl-ACP + H+ + NADPH => 9-methyl-decanoyl-ACP + NADP+ | cytosol | - | g.2745.peg.1271 | -
3OAS9M10: 9-methyl-decanoyl-ACPmalonyl-[acyl-carrier-protein] C-acyltransferase (decarboxylating) | 9-methyl-decanoyl-ACP + H+ + Malonyl-[acyl-carrier protein] => 11-methyl-3-oxo-dodecanoyl-ACP + acyl carrier protein + CO2 | cytosol | - | g.2745.peg.4049 and (g.2745.peg.3030 or g.2745.peg.3521 or g.2745.peg.2769 or g.2745.peg.2928 or g.2745.peg.4598) | -
3OAR11M12: 11-methyl-3-oxo-dodecanoyl-ACPNADP+ oxidoreductase | 11-methyl-3-oxo-dodecanoyl-ACP + H+ + NADPH <=> 11-methyl-3-hydroxy-dodecanoyl-ACP + NADP+ | cytosol | - | g.2745.peg.4524 or g.2745.peg.3122 or g.2745.peg.4721 or g.2745.peg.3015 or g.2745.peg.4403 or g.2745.peg.1119 or g.2745.peg.2217 or g.2745.peg.2942 or g.2745.peg.1394 or g.2745.peg.3086 or g.2745.peg.5264 or g.2745.peg.1261 or g.2745.peg.4273 or g.2745.peg.1841 or g.2745.peg.3676 or g.2745.peg.1087 or g.2745.peg.3953 or g.2745.peg.4394 or g.2745.peg.3246 | -
3HAD11M12: 11-methyl-3-hydroxy-dodecanoyl-ACP hydro-lyase | 11-methyl-3-hydroxy-dodecanoyl-ACP => 11-methyl-trans-dodec-2-enoyl-ACP + H2O | cytosol | - | unknown gene | -
EAR11M12: 11mtddec2eACP[c][e]:nad[c]P+ oxidoreductase (A-specific) | 11-methyl-trans-dodec-2-enoyl-ACP + H+ + NADPH => 11-methyl-dodecanoyl-ACP + NADP+ | cytosol | - | g.2745.peg.1271 | -
EAR11M12x: 11-methyl-trans-dodec-2-enoyl-ACPNAD+ oxidoreductase (A-specific) | 11-methyl-trans-dodec-2-enoyl-ACP + H+ + NADH => 11-methyl-dodecanoyl-ACP + NAD+ | cytosol | - | g.2745.peg.3696 | -
EAR9M10x: 9-methyl-trans-dec-2-enoyl-ACPNAD+ oxidoreductase (A-specific) | 9-methyl-trans-dec-2-enoyl-ACP + H+ + NADH => 9-methyl-decanoyl-ACP + NAD+ | cytosol | - | g.2745.peg.3696 | -
EAR7M8x: 7-methyl-trans-oct-2-enoyl-ACPNAD+ oxidoreductase (A-specific) | 7-methyl-trans-oct-2-enoyl-ACP + H+ + NADH => 7-methyl-octanoyl-ACP + NAD+ | cytosol | - | g.2745.peg.3696 | -
EAR5M6x: 5-methyl-trans-hex-2-enoyl-ACPNAD+ oxidoreductase (A-specific) | 5-methyl-trans-hex-2-enoyl-ACP + H+ + NADH => 5-methyl-hexanoyl-ACP + NAD+ | cytosol | - | g.2745.peg.3696 | -
3OAS4M3O6: 4-methyl-3-oxo-hexanoyl-ACPmalonyl-[acyl-carrier-protein] C-acyltransferase (decarboxylating) | 2-methylbutanoyl-ACP,2-methylbutyryl-ACP + H+ + Malonyl-[acyl-carrier protein] => 4-methyl-3-oxo-hexanoyl-ACP + acyl carrier protein + CO2 | cytosol | - | (g.2745.peg.4598 or g.2745.peg.3521 or g.2745.peg.3030 or g.2745.peg.2928 or g.2745.peg.2769) and g.2745.peg.4049 | -
3OAR4M6: 4-methyl-3-oxo-hexanoyl-ACPNADP+ oxidoreductase | 4-methyl-3-oxo-hexanoyl-ACP + H+ + NADPH <=> 4-methyl-3-hydroxy-hexanoyl-ACP + NADP+ | cytosol | - | g.2745.peg.1261 or g.2745.peg.3086 or g.2745.peg.5264 or g.2745.peg.1841 or g.2745.peg.4273 or g.2745.peg.3953 or g.2745.peg.3676 or g.2745.peg.1087 or g.2745.peg.3246 or g.2745.peg.4394 or g.2745.peg.4524 or g.2745.peg.3122 or g.2745.peg.4403 or g.2745.peg.3015 or g.2745.peg.1119 or g.2745.peg.4721 or g.2745.peg.1394 or g.2745.peg.2942 or g.2745.peg.2217 | -
3HAD4M6: 4-methyl-3-hydroxy-hexanoyl-ACP hydro-lyase | 4-methyl-3-hydroxy-hexanoyl-ACP => 4-methyl-trans-hex-2-enoyl-ACP + H2O | cytosol | - | unknown gene | -
EAR4M6: 4mthex2eACP[c][e]:nad[c]P+ oxidoreductase (A-specific) | 4-methyl-trans-hex-2-enoyl-ACP + H+ + NADPH => 4-methyl-hexanoyl-ACP + NADP+ | cytosol | - | g.2745.peg.1271 | -
3OAS4M6: 4-methyl-hexanoyl-ACPmalonyl-[acyl-carrier-protein] C-acyltransferase (decarboxylating) | 4-methyl-hexanoyl-ACP + H+ + Malonyl-[acyl-carrier protein] => 6-methyl-3-oxo-octanoyl-ACP + acyl carrier protein + CO2 | cytosol | - | g.2745.peg.4049 and (g.2745.peg.4598 or g.2745.peg.2769 or g.2745.peg.2928 or g.2745.peg.3030 or g.2745.peg.3521) | -
3OAR6M8: 6-methyl-3-oxo-octanoyl-ACPNADP+ oxidoreductase | 6-methyl-3-oxo-octanoyl-ACP + H+ + NADPH <=> 6-methyl-3-hydroxy-octanoyl-ACP + NADP+ | cytosol | - | g.2745.peg.1394 or g.2745.peg.2942 or g.2745.peg.2217 or g.2745.peg.1119 or g.2745.peg.4403 or g.2745.peg.3015 or g.2745.peg.4721 or g.2745.peg.3122 or g.2745.peg.4524 or g.2745.peg.3246 or g.2745.peg.4394 or g.2745.peg.3953 or g.2745.peg.1087 or g.2745.peg.3676 or g.2745.peg.1841 or g.2745.peg.4273 or g.2745.peg.1261 or g.2745.peg.5264 or g.2745.peg.3086 | -
3HAD6M8: 6-methyl-3-hydroxy-octanoyl-ACP hydro-lyase | 6-methyl-3-hydroxy-octanoyl-ACP => 6-methyl-trans-oct-2-enoyl-ACP + H2O | cytosol | - | unknown gene | -
EAR6M8: 6mtoct2eACP[c][e]:nad[c]P+ oxidoreductase (A-specific) | 6-methyl-trans-oct-2-enoyl-ACP + H+ + NADPH => 6-methyl-octanoyl-ACP + NADP+ | cytosol | - | g.2745.peg.1271 | -
3OAS6M8: 6-methyl-octanoyl-ACPmalonyl-[acyl-carrier-protein] C-acyltransferase (decarboxylating) | 6-methyl-octanoyl-ACP + H+ + Malonyl-[acyl-carrier protein] => 8-methyl-3-oxo-decanoyl-ACP + acyl carrier protein + CO2 | cytosol | - | (g.2745.peg.3521 or g.2745.peg.3030 or g.2745.peg.2769 or g.2745.peg.2928 or g.2745.peg.4598) and g.2745.peg.4049 | -
3OAR8M10: 8-methyl-3-oxo-decanoyl-ACPNADP+ oxidoreductase | 8-methyl-3-oxo-decanoyl-ACP + H+ + NADPH <=> 8-methyl-3-hydroxy-decanoyl-ACP + NADP+ | cytosol | - | g.2745.peg.1119 or g.2745.peg.4403 or g.2745.peg.3015 or g.2745.peg.4721 or g.2745.peg.1394 or g.2745.peg.2217 or g.2745.peg.2942 or g.2745.peg.4524 or g.2745.peg.3122 or g.2745.peg.3953 or g.2745.peg.3676 or g.2745.peg.1087 or g.2745.peg.3246 or g.2745.peg.4394 or g.2745.peg.1261 or g.2745.peg.5264 or g.2745.peg.3086 or g.2745.peg.1841 or g.2745.peg.4273 | -
3HAD8M10: 8-methyl-3-hydroxy-decanoyl-ACP hydro-lyase | 8-methyl-3-hydroxy-decanoyl-ACP => 8-methyl-trans-dec-2-enoyl-ACP + H2O | cytosol | - | unknown gene | -
EAR8M10: 8mtdec2eACP[c][e]:nad[c]P+ oxidoreductase (A-specific) | 8-methyl-trans-dec-2-enoyl-ACP + H+ + NADPH => 8-methyl-decanoyl-ACP + NADP+ | cytosol | - | g.2745.peg.1271 | -
3OAS8M10: 8-methyl-decanoyl-ACPmalonyl-[acyl-carrier-protein] C-acyltransferase (decarboxylating) | 8-methyl-decanoyl-ACP + H+ + Malonyl-[acyl-carrier protein] => 10-methyl-3-oxo-dodecanoyl-ACP + acyl carrier protein + CO2 | cytosol | - | (g.2745.peg.4598 or g.2745.peg.2928 or g.2745.peg.2769 or g.2745.peg.3521 or g.2745.peg.3030) and g.2745.peg.4049 | -
3OAR10M12: 10-methyl-3-oxo-dodecanoyl-ACPNADP+ oxidoreductase | 10-methyl-3-oxo-dodecanoyl-ACP + H+ + NADPH <=> 10-methyl-3-hydroxy-dodecanoyl-ACP + NADP+ | cytosol | - | g.2745.peg.3122 or g.2745.peg.4524 or g.2745.peg.1394 or g.2745.peg.2217 or g.2745.peg.2942 or g.2745.peg.1119 or g.2745.peg.4403 or g.2745.peg.3015 or g.2745.peg.4721 or g.2745.peg.1841 or g.2745.peg.4273 or g.2745.peg.1261 or g.2745.peg.5264 or g.2745.peg.3086 or g.2745.peg.3246 or g.2745.peg.4394 or g.2745.peg.3953 or g.2745.peg.3676 or g.2745.peg.1087 | -
3HAD10M12: 10-methyl-3-hydroxy-dodecanoyl-ACP hydro-lyase | 10-methyl-3-hydroxy-dodecanoyl-ACP => 10-methyl-trans-dodec-2-enoyl-ACP + H2O | cytosol | - | unknown gene | -
EAR10M12: 10mtddec2eACP[c][e]:nad[c]P+ oxidoreductase (A-specific) | 10-methyl-trans-dodec-2-enoyl-ACP + H+ + NADPH => 10-methyl-dodecanoyl-ACP + NADP+ | cytosol | - | g.2745.peg.1271 | -
EAR10M12x: 10-methyl-trans-dodec-2-enoyl-ACPNAD+ oxidoreductase (A-specific) | 10-methyl-trans-dodec-2-enoyl-ACP + H+ + NADH => 10-methyl-dodecanoyl-ACP + NAD+ | cytosol | - | g.2745.peg.3696 | -